A KEGG organism pathway
Organism: Pantoea sp. SOD02 (Prokaryotes > Bacteria > Enterobacteria > Pantoea)
Genes are placed on KEGG's reference pathway by orthology. The organism may not use every step.
Only part of this genome's gene assignments is listed here.

Reactions:
* 5-Carboxy-2-pentenoyl-CoA => (3S)-3-Hydroxyadipyl-CoA. 5-Carboxy-2-pentenoyl-CoA + H2O <=> (3S)-3-Hydroxyadipyl-CoA (R06942, EC 4.2.1.17). Catalysed by 3-hydroxyacyl-CoA dehydrogenase / enoyl-CoA hydratase / 3-hydroxybutyryl-CoA epimerase: fadJ (NR302_13255); 3-hydroxyacyl-CoA dehydrogenase / enoyl-CoA hydratase / 3-hydroxybutyryl-CoA epimerase / enoyl-CoA isomerase: fadB (NR302_01020).
* (3S)-3-Hydroxyadipyl-CoA => 3-Oxoadipyl-CoA. (3S)-3-Hydroxyadipyl-CoA + NAD+ <=> 3-Oxoadipyl-CoA + NADH + H+ (R06941, EC 1.1.1.35). Catalysed by 3-hydroxyacyl-CoA dehydrogenase / enoyl-CoA hydratase / 3-hydroxybutyryl-CoA epimerase: fadJ; 3-hydroxyacyl-CoA dehydrogenase / enoyl-CoA hydratase / 3-hydroxybutyryl-CoA epimerase / enoyl-CoA isomerase: fadB.

The pathway described above: Caprolactam degradation - Pantoea sp. SOD02
KEGG pathway panz00930
Class: Metabolism > Xenobiotics biodegradation and metabolism
